Arginine and proline metabolism in Rhizobium loti (strain MAFF303099)
Subsystem of Path2Models BMID000000141609, a genome-scale metabolic model of Rhizobium loti (strain MAFF303099). It holds 65 reactions and 166 genes.
The model assigns no subsystems; reactions are grouped by the KEGG pathway of their KEGG reaction, so a group may be only a fragment of its pathway. Arrows are two-way because the pipeline did not curate directions.

1. L-Glutamate:ammonia ligase (ADP-forming), EC 6.3.1.2
   H(+) + L-glutamine zwitterion + ADP + phosphate ⇌ NH4(+) + ATP + L-glutamate  (intracellular)
   Genes: mll0343 or mll3074 or mll4187 or mll5148 or mll6521 or mll7254 or mll7307 or mlr0339 or mlr6210 or mlr0211 or MetaCyc_GJ9L_266_MONOMER or MetaCyc_GJ9L_268_MONOMER or MetaCyc_GJ9L_2391_MONOMER or MetaCyc_GJ9L_3256_MONOMER or MetaCyc_GJ9L_4008_MONOMER or MetaCyc_GJ9L_4900_MONOMER or MetaCyc_GJ9L_5163_MONOMER or MetaCyc_GJ9L_5764_MONOMER or MetaCyc_GJ9L_5807_MONOMER

2. L-glutamate:NAD+ oxidoreductase (deaminating), EC 1.4.1.2, 1.4.1.3, 1.4.1.4
   H2O + NAD(+) + L-glutamate ⇌ H(+) + NADH(2-) + NH4(+) + 2-oxoglutarate  (intracellular)
   Genes: mll4104 or mll1646 or mll3029 or mll3030 or mlr2541 or mlr5883

3. N2-Acetyl-L-ornithine:2-oxoglutarate aminotransferase, EC 2.6.1.11
   2-oxoglutarate + N(2)-acetyl-L-ornithine zwitterion ⇌ 2-acetamido-5-oxopentanoate + L-glutamate  (intracellular)
   Genes: mlr5646 or MetaCyc_GJ9L_4419_MONOMER

4. N-acetyl-L-glutamate-5-semialdehyde:NADP+ 5-oxidoreductase (phosphrylating), EC 1.2.1.38
   H(+) + N-acetyl-L-gamma-glutamyl phosphate(3-) + NADPH ⇌ 2-acetamido-5-oxopentanoate + NADP(+) + phosphate  (intracellular)
   Genes: mll8452 or MetaCyc_GJ9L_6703_MONOMER

5. (S)-1-pyrroline-5-carboxylate:NADP+ oxidoreductase, EC 1.5.1.12
   2 H2O + (S)-1-pyrroline-5-carboxylate + NADP(+) ⇌ H(+) + NADPH + L-glutamate  (intracellular)
   Genes: mll1160 or MetaCyc_GJ9L_929_MONOMER

6. L-Glutamine amidohydrolase, EC 1.4.1.13, 1.4.7.1, 3.5.1.2, 3.5.1.38, 4.3.3.6, 6.3.5.4, 6.3.5.5
   H2O + L-glutamine zwitterion ⇌ NH4(+) + L-glutamate  (intracellular)
   Genes: mlr0211 or mll0343 or mll3074 or mll4187 or mll5148 or mll6521 or mll7254 or mll7307 or mlr0339 or mlr6210 or MetaCyc_GJ9L_2354_MONOMER or MetaCyc_GJ9L_4099_MONOMER or MetaCyc_GJ9L_4624_MONOMER or MetaCyc_GJ9L_5344_MONOMER or MetaCyc_GJ9L_5353_MONOMER or MetaCyc_GJ9L_5808_MONOMER or MetaCyc_GJ9L_164_MONOMER or MetaCyc_GJ9L_1947_MONOMER or MetaCyc_GJ9L_1967_MONOMER or MetaCyc_GJ9L_2353_MONOMER

7. (S)-1-pyrroline-5-carboxylate:NAD+ oxidoreductase, EC 1.5.1.-, 1.5.1.12
   2 H2O + (S)-1-pyrroline-5-carboxylate + NAD(+) ⇌ H(+) + NADH(2-) + L-glutamate  (intracellular)
   Genes: mll1160

8. acetyl-CoA:L-glutamate N-acetyltransferase, EC 2.1.4.1, 2.3.1.1
   H(+) + CoA + N-acetyl-L-glutamate(2-) ⇌ acetyl-CoA(4-) + L-glutamate  (intracellular)
   Genes: mll3461 or MetaCyc_GJ9L_2697_MONOMER

9. acetyl-CoA:putrescine N-acetyltransferase, EC 2.3.1.57
   H(+) + N-acetylputrescinium + CoA ⇌ putrescine + acetyl-CoA(4-)  (intracellular)
   Genes: mlr1969 or MetaCyc_GJ9L_1550_MONOMER

10. Agmatine amidinohydrolase, EC 3.5.3.11
   H2O + agmatinium(2+) ⇌ urea + putrescine  (intracellular)
   Genes: mll0412 or mll8453 or mlr4895 or MetaCyc_GJ9L_324_MONOMER or MetaCyc_GJ9L_6704_MONOMER or MetaCyc_GJ9L_3810_MONOMER

11. L-ornithine carboxy-lyase (putrescine-forming), EC 4.1.1.17
   H(+) + L-ornithinium(1+) ⇌ putrescine + CO(2)  (intracellular)
   Genes: mll1584 or mll2974 or MetaCyc_GJ9L_1260_MONOMER or MetaCyc_GJ9L_2313_MONOMER

12. Urea amidohydrolase, EC 3.5.1.5
   2 H(+) + urea + H2O ⇌ CO(2) + 2 NH4(+)  (intracellular)
   Genes: mll4940 or mll4948 or msl4944 or MetaCyc_GJ9L_3846_MONOMER or MetaCyc_GJ9L_3849_MONOMER or MetaCyc_GJ9L_3843_MONOMER

13. urea-1-carboxylate amidohydrolase, EC 3.5.1.54
   3 H(+) + urea-1-carboxylate + H2O ⇌ 2 CO(2) + 2 NH4(+)  (intracellular)
   Genes: mlr7070

14. L-arginine carboxy-lyase (agmatine-forming), EC 4.1.1.19
   H(+) + L-argininium(1+) ⇌ CO(2) + agmatinium(2+)  (intracellular)

15. N-Carbamoylsarcosine amidohydrolase, EC 3.5.1.59
   2 H(+) + N-carbamoylsarcosinate + H2O ⇌ CO(2) + NH4(+) + sarcosine  (intracellular)

16. ATP:carbamate phosphotransferase, EC 2.7.2.2
   2 H(+) + carbamoyl phosphate(2-) + ADP ⇌ CO(2) + NH4(+) + ATP  (intracellular)

17. N2-succinyl-L-arginine iminohydrolase (decarboxylating), EC 2.6.1.69, 3.5.3.23
   2 H(+) + N(2)-(3-carboxylatopropionyl)-L-arginine(1-) + 2 H2O ⇌ N(2)-succinyl-L-ornithinate(1-) + CO(2) + 2 NH4(+)  (intracellular)

18. 4-Guanidinobutanamide amidohydrolase, EC 3.5.1.4
   H2O + 4-guanidiniumylbutanamide(1+) ⇌ 4-guanidinobutanoic acid zwitterion + NH4(+)  (intracellular)
   Genes: mlr2310 or mlr3187 or mlr5350 or MetaCyc_GJ9L_178_MONOMER or MetaCyc_GJ9L_4178_MONOMER or MetaCyc_GJ9L_4788_MONOMER or MetaCyc_GJ9L_1806_MONOMER or MetaCyc_GJ9L_2314_MONOMER or MetaCyc_GJ9L_2475_MONOMER or MetaCyc_GJ9L_2615_MONOMER or MetaCyc_GJ9L_5610_MONOMER

19. R07415, EC 1.4.3.-
   gamma-L-glutamylputrescinium(1+) + H2O + dioxygen ⇌ gamma-glutamyl-gamma-aminobutyraldehyde + NH4(+) + hydrogen peroxide  (intracellular)
   Genes: mll4186

20. N-Acetylputrescine:oxygen oxidoreductase(deaminating)(flavin-containing), EC 1.4.3.4
   H(+) + NH4(+) + 4-acetamidobutanal + hydrogen peroxide ⇌ H(+) + N-acetylputrescinium + H2O + dioxygen  (intracellular)
   Genes: mll3668 or MetaCyc_GJ9L_2870_MONOMER or MetaCyc_GJ9L_4934_MONOMER

21. N-Acetylputrescine acetylhydrolase, EC 3.5.1.62
   putrescine + acetate ⇌ N-acetylputrescinium + H2O  (intracellular)
   Genes: mlr1969 or MetaCyc_GJ9L_77_MONOMER or MetaCyc_GJ9L_5518_MONOMER

22. L-Arginine,NADPH:oxygen oxidoreductase (nitric-oxide-forming), EC 1.14.13.165, 1.14.13.39
   4 H2O + 2 L-citrulline zwitterion + 2 nitric oxide + 3 NADP(+) ⇌ H(+) + 4 dioxygen + 3 NADPH + 2 L-argininium(1+)  (intracellular)
   Genes: mll6733

23. 2-(Nomega-L-arginino)succinate arginine-lyase (fumarate-forming), EC 4.3.2.1
   L-argininium(1+) + fumarate(2-) ⇌ (N(omega)-L-arginino)succinate(1-)  (intracellular)
   Genes: mll9226 or mlr3506 or MetaCyc_GJ9L_6981_MONOMER or MetaCyc_GJ9L_2734_MONOMER

24. L-Citrulline:L-aspartate ligase (AMP-forming), EC 6.3.4.5
   H(+) + diphosphate(3-) + AMP + (N(omega)-L-arginino)succinate(1-) ⇌ L-citrulline zwitterion + ATP + L-aspartate(1-)  (intracellular)
   Genes: mlr4366 or MetaCyc_GJ9L_3397_MONOMER

25. L-Arginine iminohydrolase, EC 3.5.3.15, 3.5.3.6
   H2O + L-argininium(1+) ⇌ NH4(+) + L-citrulline zwitterion  (intracellular)
   Genes: mll6733 or MetaCyc_GJ9L_5334_MONOMER

26. N-acetyl-L-citrulline amidohydrolase, EC 3.5.1.16, 3.5.1.-
   H2O + N-acetyl-L-citrullinate ⇌ L-citrulline zwitterion + acetate  (intracellular)
   Genes: mll7049 or mlr7167 or MetaCyc_GJ9L_5592_MONOMER or MetaCyc_GJ9L_5690_MONOMER

27. N2-Acetyl-L-ornithine amidohydrolase, EC 3.5.1.14, 3.5.1.16
   H2O + N(2)-acetyl-L-ornithine zwitterion ⇌ L-ornithinium(1+) + acetate  (intracellular)
   Genes: mll7049 or mlr7167 or mll3461 or MetaCyc_GJ9L_5592_MONOMER or MetaCyc_GJ9L_5690_MONOMER

28. L-Arginine amidinohydrolase, EC 3.5.3.1
   H2O + L-argininium(1+) ⇌ L-ornithinium(1+) + urea  (intracellular)
   Genes: mll6778 or mlr5015 or MetaCyc_GJ9L_5374_MONOMER or MetaCyc_GJ9L_3901_MONOMER

29. N2-Acetyl-L-ornithine:L-glutamate N-acetyltransferase, EC 2.3.1.35
   L-ornithinium(1+) + N-acetyl-L-glutamate(2-) ⇌ N(2)-acetyl-L-ornithine zwitterion + L-glutamate  (intracellular)
   Genes: mll3461 or mll7049 or mlr7167 or MetaCyc_GJ9L_2697_MONOMER

30. L-Ornithine:2-oxo-acid aminotransferase, EC 2.6.1.13
   L-ornithinium(1+) + 2-oxoglutarate ⇌ L-glutamic 5-semialdehyde zwitterion + L-glutamate  (intracellular)
   Genes: mll1261

31. L-Glutamate 5-semialdehyde:NAD+ oxidoreductase, EC 1.5.1.12
   H2O + L-glutamic 5-semialdehyde zwitterion + NAD(+) ⇌ 2 H(+) + NADH(2-) + L-glutamate  (intracellular)
   Genes: mll1160

32. L-erythro-4-hydroxyglutamate:2-oxoglutarate aminotransferase, EC 2.6.1.1, 2.6.1.23
   2-oxoglutarate + 4-hydroxy-L-glutamate(1-) ⇌ L-glutamate + D-4-hydroxy-2-oxoglutarate  (intracellular)
   Genes: mlr2541 or mlr5883 or mlr0401

33. D-Aspartate:2-oxoglutarate aminotransferase, EC 2.6.1.21
   4-hydroxy-L-glutamate(1-) + oxaloacetate ⇌ D-4-hydroxy-2-oxoglutarate + D-aspartate(1-)  (intracellular)
   Genes: mlr0401 or mlr2541 or mlr5883

34. D-4-Hydroxy-2-oxoglutarate glyoxylate-lyase, EC 4.1.1.3, 4.1.2.14, 4.1.3.16
   pyruvate + glyoxylate ⇌ D-4-hydroxy-2-oxoglutarate  (intracellular)
   Genes: mlr2994

35. ATP:L-glutamate 5-phosphotransferase, EC 2.7.2.11
   ATP + L-glutamate ⇌ L-gamma-glutamyl phosphate(2-) + ADP  (intracellular)
   Genes: mll4011 or mlr6298 or MetaCyc_GJ9L_3129_MONOMER or MetaCyc_GJ9L_4979_MONOMER

36. L-glutamate-5-semialdehyde:NADP+ 5-oxidoreductase (phosphorylating), EC 1.2.1.41
   H(+) + L-gamma-glutamyl phosphate(2-) + NADPH ⇌ L-glutamic 5-semialdehyde zwitterion + NADP(+) + phosphate  (intracellular)
   Genes: mll4009 or MetaCyc_GJ9L_3128_MONOMER

37. R03314
   H(+) + H2O + (S)-1-pyrroline-5-carboxylate ⇌ L-glutamic 5-semialdehyde zwitterion  (intracellular)

38. L-Proline:NADP+ 5-oxidoreductase, EC 1.5.1.2
   2 H(+) + (S)-1-pyrroline-5-carboxylate + NADPH ⇌ L-proline + NADP(+)  (intracellular)
   Genes: mll6498 or mll1160 or MetaCyc_GJ9L_5146_MONOMER

39. trans-4-Hydroxy-L-proline:NADP+ 5-oxidoreductase, EC 1.5.1.12, 1.5.1.2
   H(+) + H(+) + NADPH + 1-pyrroline-3-hydroxy-5-carboxylate ⇌ NADP(+) + trans-4-hydroxy-L-proline zwitterion  (intracellular)
   Genes: mll6498

40. trans-4-Hydroxy-L-proline:NAD+ 5-oxidoreductase, EC 1.5.1.12, 1.5.1.2
   H(+) + H(+) + NADH(2-) + 1-pyrroline-3-hydroxy-5-carboxylate ⇌ NAD(+) + trans-4-hydroxy-L-proline zwitterion  (intracellular)
   Genes: mll6498

41. trans-4-Hydroxy-L-proline 2-epimerase, EC 5.1.1.8
   cis-4-hydroxy-D-proline zwitterion ⇌ trans-4-hydroxy-L-proline zwitterion  (intracellular)
   Genes: mll3979 or MetaCyc_GJ9L_3103_MONOMER

42. trans-4-Hydroxy-L-proline:(acceptor) oxidoreductase, EC 1.5.-.-, 1.5.1.12, 1.5.99.8
   H(+) + FADH2 + 1-pyrroline-3-hydroxy-5-carboxylate ⇌ trans-4-hydroxy-L-proline zwitterion + FAD  (intracellular)
   Genes: mll6498

43. L-Proline:NAD+ 5-oxidoreductase, EC 1.5.1.2, 1.5.99.8
   H(+) + H(+) + NADH(2-) + (S)-1-pyrroline-5-carboxylate ⇌ L-proline + NAD(+)  (intracellular)
   Genes: mll6498 or mll1160

44. L-1-Pyrroline-3-hydroxy-5-carboxylate:NAD+ oxidoreductase, EC 1.5.1.-, 1.5.1.12
   2 H2O + NAD(+) + 1-pyrroline-3-hydroxy-5-carboxylate ⇌ H(+) + NADH(2-) + 4-hydroxy-L-glutamate(1-)  (intracellular)
   Genes: mll1160 or MetaCyc_GJ9L_929_MONOMER

45. L-1-Pyrroline-3-hydroxy-5-carboxylate:NADP+ oxidoreductase, EC 1.5.1.12
   2 H2O + NADP(+) + 1-pyrroline-3-hydroxy-5-carboxylate ⇌ H(+) + 4-hydroxy-L-glutamate(1-) + NADPH  (intracellular)
   Genes: mll1160

46. L-erythro-4-Hydroxyglutamate:NAD+ oxidoreductase, EC 1.5.1.12, 1.5.99.8
   H2O + L-4-hydroxyglutamate semialdehyde + NAD(+) ⇌ 2 H(+) + NADH(2-) + 4-hydroxy-L-glutamate(1-)  (intracellular)
   Genes: mll1160

47. 4-aminobutanal:NAD+ 1-oxidoreductase, EC 1.2.1.-, 1.2.1.19, 1.2.1.3
   H2O + 4-ammoniobutanal + NAD(+) ⇌ 2 H(+) + NADH(2-) + 4-aminobutanoate  (intracellular)
   Genes: mlr5385 or mll1015 or mll2219 or mll2319 or mll2867 or mll4783 or mll6639 or mll7045 or mlr3049 or mlr5236 or mlr6969 or MetaCyc_GJ9L_4208_MONOMER

48. 4-Aminobutyraldehyde:NAD+ oxidoreductase, EC 1.2.1.3
   H2O + 4-ammoniobutanal + NADP(+) ⇌ 2 H(+) + 4-aminobutanoate + NADPH  (intracellular)
   Genes: mll1015 or mll2219 or mll2319 or mll2867 or mll4783 or mll6639 or mll7045 or mlr3049 or mlr5236 or mlr6969

49. N4-Acetylaminobutanal:NAD+ oxidoreductase, EC 1.2.1.3
   2 H(+) + NADH(2-) + 4-acetamidobutanoate ⇌ 4-acetamidobutanal + H2O + NAD(+)  (intracellular)
   Genes: mll1015 or mll2219 or mll2319 or mll2867 or mll4783 or mll6639 or mll7045 or mlr3049 or mlr5236 or mlr6969 or MetaCyc_GJ9L_812_MONOMER or MetaCyc_GJ9L_1738_MONOMER or MetaCyc_GJ9L_1812_MONOMER or MetaCyc_GJ9L_2231_MONOMER or MetaCyc_GJ9L_2996_MONOMER or MetaCyc_GJ9L_2997_MONOMER or MetaCyc_GJ9L_3160_MONOMER or MetaCyc_GJ9L_3268_MONOMER or MetaCyc_GJ9L_3721_MONOMER or MetaCyc_GJ9L_4081_MONOMER or MetaCyc_GJ9L_4804_MONOMER or MetaCyc_GJ9L_5256_MONOMER or MetaCyc_GJ9L_5519_MONOMER or MetaCyc_GJ9L_5589_MONOMER

50. N-succinyl-L-glutamate 5-semialdehyde:NAD+ oxidoreductase, EC 1.2.1.71
   2 H(+) + NADH(2-) + N-(3-carboxylatopropanoyl)-L-glutamate(3-) ⇌ N-succinyl-L-glutamic 5-semialdehyde(2-) + H2O + NAD(+)  (intracellular)
   Genes: MetaCyc_GJ9L_812_MONOMER or MetaCyc_GJ9L_1738_MONOMER or MetaCyc_GJ9L_1812_MONOMER or MetaCyc_GJ9L_2231_MONOMER or MetaCyc_GJ9L_2996_MONOMER or MetaCyc_GJ9L_2997_MONOMER or MetaCyc_GJ9L_3160_MONOMER or MetaCyc_GJ9L_3268_MONOMER or MetaCyc_GJ9L_3721_MONOMER or MetaCyc_GJ9L_4081_MONOMER or MetaCyc_GJ9L_4804_MONOMER or MetaCyc_GJ9L_5256_MONOMER or MetaCyc_GJ9L_5519_MONOMER or MetaCyc_GJ9L_5589_MONOMER

51. N2-succinyl-L-ornithine:2-oxoglutarate 5-aminotransferase, EC 2.6.1.81
   N(2)-succinyl-L-ornithinate(1-) + 2-oxoglutarate ⇌ N-succinyl-L-glutamic 5-semialdehyde(2-) + L-glutamate  (intracellular)
   Genes: MetaCyc_GJ9L_4419_MONOMER

52. L-Glutamate:NADP+ oxidoreductase (deaminating), EC 1.4.1.13, 1.4.1.2, 1.4.1.3, 1.4.1.4
   H2O + NADP(+) + L-glutamate ⇌ H(+) + NH4(+) + 2-oxoglutarate + NADPH  (intracellular)
   Genes: mll1646 or mll3029 or mll3030 or mll4104 or mlr2541 or mlr5883 or MetaCyc_GJ9L_2354_MONOMER or MetaCyc_GJ9L_5808_MONOMER or MetaCyc_GJ9L_2353_MONOMER

53. putrescine:2-oxoglutarate aminotransferase, EC 2.6.1.29, 2.6.1.82
   putrescine + 2-oxoglutarate ⇌ 4-ammoniobutanal + L-glutamate  (intracellular)
   Genes: MetaCyc_GJ9L_1008_MONOMER

54. N-succinyl-L-glutamate amidohydrolase, EC 3.5.1.96
   succinate(2-) + L-glutamate ⇌ N-(3-carboxylatopropanoyl)-L-glutamate(3-) + H2O  (intracellular)

55. L-ornithine ammonia-lyase (cyclizing; L-proline-forming), EC 4.3.1.12
   L-ornithinium(1+) ⇌ L-proline + NH4(+)  (intracellular)
   Genes: mll6776 or mlr1729 or mlr3204 or mlr7139 or MetaCyc_GJ9L_1369_MONOMER or MetaCyc_GJ9L_1787_MONOMER or MetaCyc_GJ9L_2489_MONOMER or MetaCyc_GJ9L_5373_MONOMER or MetaCyc_GJ9L_5666_MONOMER

56. Creatinine iminohydrolase, EC 3.5.4.1, 3.5.4.21
   H(+) + creatinine + H2O ⇌ NH4(+) + N-methylhydantoin  (intracellular)
   Genes: mll1290 or mlr5363 or MetaCyc_GJ9L_4188_MONOMER

57. N-Methylimidazolidine-2,4-dione amidohydrolase (ATP-hydrolysing), EC 3.5.2.14
   2 H(+) + N-carbamoylsarcosinate + ADP + phosphate ⇌ N-methylhydantoin + 2 H2O + ATP  (intracellular)
   Genes: mlr4786 or mlr4788 or mlr7024 or mlr7025 or mlr9030 or mlr9031 or MetaCyc_GJ9L_6828_MONOMER or MetaCyc_GJ9L_3724_MONOMER or MetaCyc_GJ9L_3725_MONOMER

58. 1-Pyrroline-4-hydroxy-2-carboxylate aminohydrolase (decyclizing), EC 3.5.4.22
   H(+) + 4-hydroxy-1-pyrroline-2-carboxylate + H2O ⇌ NH4(+) + 2,5-dioxopentanoate  (intracellular)
   Genes: MetaCyc_GJ9L_3105_MONOMER

59. L-proline:(acceptor) oxidoreductase, EC 1.5.99.8
   H(+) + AH2 + (S)-1-pyrroline-5-carboxylate ⇌ L-proline + an oxidized electron acceptor  (intracellular)
   Genes: mll1160 or mll6498 or MetaCyc_GJ9L_930_MONOMER

60. R00135, EC 3.4.11.5
   H2O + a peptide ⇌ L-proline + a peptide  (intracellular)
   Genes: mll0601 or mlr7803

61. proline racemase, EC 5.1.1.4
   D-proline zwitterion ⇌ L-proline  (intracellular)
   Genes: MetaCyc_GJ9L_5400_MONOMER

62. Carbamoyl-phosphate:L-ornithine carbamoyltransferase, EC 2.1.3.3
   H(+) + L-citrulline zwitterion + phosphate ⇌ L-ornithinium(1+) + carbamoyl phosphate(2-)  (intracellular)
   Genes: MetaCyc_GJ9L_4420_MONOMER

63. L-arginine:pyruvate aminotransferase, EC 2.6.1.84
   pyruvate + L-argininium(1+) ⇌ 5-guanidino-2-oxopentanoate + L-alanine zwitterion  (intracellular)
   Genes: mlr1282

64. ATP:N-acetyl-L-glutamate 5-phosphotransferase, EC 2.7.2.8
   ATP + N-acetyl-L-glutamate(2-) ⇌ N-acetyl-L-gamma-glutamyl phosphate(3-) + ADP  (intracellular)
   Genes: mlr4826 or MetaCyc_GJ9L_3756_MONOMER

65. Creatinine amidohydrolase, EC 3.5.2.10
   creatinine + H2O ⇌ creatine zwitterion  (intracellular)
   Genes: mlr1298

Genes: mll4940, mll4948, msl4944, MetaCyc_GJ9L_3846_MONOMER, MetaCyc_GJ9L_3849_MONOMER, MetaCyc_GJ9L_3843_MONOMER, mlr4366, MetaCyc_GJ9L_3397_MONOMER, mll9226, mlr3506, MetaCyc_GJ9L_6981_MONOMER, MetaCyc_GJ9L_2734_MONOMER, mll4104, mll1646, mll3029, mll3030, mlr2541, mlr5883, mll0343, mll3074, mll4187, mll5148, mll6521, mll7254, mll7307, mlr0339, mlr6210, mlr0211, MetaCyc_GJ9L_266_MONOMER, MetaCyc_GJ9L_268_MONOMER, MetaCyc_GJ9L_2391_MONOMER, MetaCyc_GJ9L_3256_MONOMER, MetaCyc_GJ9L_4008_MONOMER, MetaCyc_GJ9L_4900_MONOMER, MetaCyc_GJ9L_5163_MONOMER, MetaCyc_GJ9L_5764_MONOMER, MetaCyc_GJ9L_5807_MONOMER, MetaCyc_GJ9L_2354_MONOMER, MetaCyc_GJ9L_4099_MONOMER, MetaCyc_GJ9L_4624_MONOMER, MetaCyc_GJ9L_5344_MONOMER, MetaCyc_GJ9L_5353_MONOMER, MetaCyc_GJ9L_5808_MONOMER, MetaCyc_GJ9L_164_MONOMER, MetaCyc_GJ9L_1947_MONOMER, MetaCyc_GJ9L_1967_MONOMER, MetaCyc_GJ9L_2353_MONOMER, mll1160, MetaCyc_GJ9L_929_MONOMER, mll6778, mlr5015, MetaCyc_GJ9L_5374_MONOMER, MetaCyc_GJ9L_3901_MONOMER, mll3461, MetaCyc_GJ9L_2697_MONOMER, mlr4826, MetaCyc_GJ9L_3756_MONOMER, mll8452, MetaCyc_GJ9L_6703_MONOMER, mlr5646, MetaCyc_GJ9L_4419_MONOMER, mll7049, mlr7167, MetaCyc_GJ9L_5592_MONOMER, MetaCyc_GJ9L_5690_MONOMER, mll1261, mll6498, MetaCyc_GJ9L_5146_MONOMER, MetaCyc_GJ9L_930_MONOMER, mll0601, mlr7803, mlr0401, mlr2994, mlr4786, mlr4788, mlr7024, mlr7025, mlr9030, mlr9031, MetaCyc_GJ9L_6828_MONOMER, MetaCyc_GJ9L_3724_MONOMER, MetaCyc_GJ9L_3725_MONOMER, mlr1282, mlr2310, mlr3187, mlr5350, MetaCyc_GJ9L_178_MONOMER, MetaCyc_GJ9L_4178_MONOMER, MetaCyc_GJ9L_4788_MONOMER, MetaCyc_GJ9L_1806_MONOMER, MetaCyc_GJ9L_2314_MONOMER, MetaCyc_GJ9L_2475_MONOMER, MetaCyc_GJ9L_2615_MONOMER, MetaCyc_GJ9L_5610_MONOMER, mll0412, mll8453, mlr4895, MetaCyc_GJ9L_324_MONOMER, MetaCyc_GJ9L_6704_MONOMER, MetaCyc_GJ9L_3810_MONOMER, mll1584, mll2974, MetaCyc_GJ9L_1260_MONOMER, MetaCyc_GJ9L_2313_MONOMER, mll4011, mlr6298, MetaCyc_GJ9L_3129_MONOMER, MetaCyc_GJ9L_4979_MONOMER, mll4009, MetaCyc_GJ9L_3128_MONOMER, mll4186, mlr5385, mll1015, mll2219, mll2319, mll2867, mll4783, mll6639, mll7045, mlr3049, mlr5236, mlr6969, MetaCyc_GJ9L_4208_MONOMER, mlr1969, MetaCyc_GJ9L_1550_MONOMER, mll3668, MetaCyc_GJ9L_2870_MONOMER, MetaCyc_GJ9L_4934_MONOMER, MetaCyc_GJ9L_812_MONOMER, MetaCyc_GJ9L_1738_MONOMER, MetaCyc_GJ9L_1812_MONOMER, MetaCyc_GJ9L_2231_MONOMER, MetaCyc_GJ9L_2996_MONOMER, MetaCyc_GJ9L_2997_MONOMER, MetaCyc_GJ9L_3160_MONOMER, MetaCyc_GJ9L_3268_MONOMER, MetaCyc_GJ9L_3721_MONOMER, MetaCyc_GJ9L_4081_MONOMER, MetaCyc_GJ9L_4804_MONOMER, MetaCyc_GJ9L_5256_MONOMER, MetaCyc_GJ9L_5519_MONOMER, MetaCyc_GJ9L_5589_MONOMER, mlr7070, mll6733, MetaCyc_GJ9L_5334_MONOMER, mll6776, mlr1729, mlr3204, mlr7139, MetaCyc_GJ9L_1369_MONOMER, MetaCyc_GJ9L_1787_MONOMER, MetaCyc_GJ9L_2489_MONOMER, MetaCyc_GJ9L_5373_MONOMER, MetaCyc_GJ9L_5666_MONOMER, mlr1298, mll3979, MetaCyc_GJ9L_3103_MONOMER, mll1290, mlr5363, MetaCyc_GJ9L_4188_MONOMER, MetaCyc_GJ9L_77_MONOMER, MetaCyc_GJ9L_5518_MONOMER, MetaCyc_GJ9L_1008_MONOMER, MetaCyc_GJ9L_5400_MONOMER, MetaCyc_GJ9L_3105_MONOMER, MetaCyc_GJ9L_4420_MONOMER